One subsystem of Generated by homology with MetaCyc database (JunGeng/Microbiota-D3), a genome-scale metabolic model of Eubacterium limosum: 4 reactions and 3 genes.

- (S)-malate ⇌ fumarate + H2O in the system. fumarase;fumarate hydratase;fumarase C;fumarase A;fumarase B (EC 4.2.1.2), encoded by B2M23_RS15620 [WP_038353866.1]. Rhea 12463; KEGG R01082.
- acetyl-CoA + oxaloacetate + H2O → citrate + CoA + H+ in the system. citrate synthase (EC 2.3.3.16, 2.3.3.1), encoded by B2M23_RS17955 [WP_013380547.1]. Rhea 16846; KEGG R00351.
- citrate ⇌ cis-aconitate + H2O in the system. citrate hydro-lyase;citrate dehydratase;citrate hydro-lyase (cis-aconitate-forming);aconitase;aconitate hydratase;Cytoplasmic aconitate hydratase, encoded by B2M23_RS07185 [WP_038353074.1]. Rhea 10231; KEGG R01325.
- cis-aconitate + H2O ⇌ D-threo-isocitrate in the system. D-threo-isocitrate hydro-lyase (cis-aconitate-forming);aconitate hydratase;aconitase, encoded by B2M23_RS07185 [WP_038353074.1]. Rhea 22147; KEGG R01900.

Genes: B2M23_RS15620, B2M23_RS17955, B2M23_RS07185

Subsystem: TCA cycle II (plants and fungi)